# DNA replication - Spirosoma sp. SC4-14
KEGG pathway spio03030
Organism: Spirosoma sp. SC4-14 (Prokaryotes > Bacteria > Bacteroidota > Spirosoma)
Derived from the reference map by orthology, which does not show that the pathway is active here.
Only part of this genome's gene assignments is listed here.
Class: Genetic Information Processing > Replication and repair

Genes:
* ligA (WBJ53_10790): DNA ligase (NAD+) [K01972; EC 6.5.1.2]
* dnaG (WBJ53_28205): DNA primase [K02316; EC 2.7.7.101]
* polA (WBJ53_21795): DNA polymerase I [K02335; EC 2.7.7.7]
* dnaE (WBJ53_21780): DNA polymerase III subunit alpha [K02337; EC 2.7.7.7]
* dnaN (WBJ53_29260): DNA polymerase III subunit beta [K02338; EC 2.7.7.7]
* WBJ53_16835: DNA polymerase III subunit delta [K02341; EC 2.7.7.7]
* WBJ53_20435: 3'-5' exonuclease [K02342; EC 2.7.7.7]
* ssb (WBJ53_28155): single-strand DNA-binding protein [K03111]
